output_orthofinder_from_ec042 (PaulineGHG/aucomana): TCA cycle VIII (Chlamydia)
Organism: an organism or community that the file does not name
6 reactions and 10 genes.

1. 2-oxoglutarate dehydrogenase complex (2OXOGLUTARATEDEH-RXN)
   2-oxoglutarate + CoA + NAD+ -> succinyl-CoA + CO2 + NADH  (cytosol)
   Genes: UTI89_C0721

2. succinyl-CoA synthetase beta chain (SUCCCOASYN-RXN)
   succinate + CoA + ATP <-> succinyl-CoA + ADP + phosphate  (cytosol)
   Genes: UTI89_C0723

3. aspartate aminotransferase (ASPAMINOTRANS-RXN)
   L-aspartate + 2-oxoglutarate <-> oxaloacetate + L-glutamate  (cytosol)
   Genes: UTI89_C1000

4. NAD-dependent malic enzyme (MALATE-DEH-RXN)
   (S)-malate + NAD+ <-> oxaloacetate + NADH + H+  (cytosol)
   Genes: (UTI89_C3667) or (UTI89_C1697)

5. fumarate hydratase class I, anaerobic (FUMHYDR-RXN)
   (S)-malate <-> H2O + fumarate  (cytosol)
   Genes: (UTI89_C1799) or (UTI89_C1800) or (UTI89_C4715)

6. fumarate reductase (RXN-14971)
   an electron-transfer quinone + succinate <-> an electron-transfer quinol + fumarate  (cytosol)
   Genes: (UTI89_C4753) or (UTI89_C4754)

Genes: UTI89_C0721, UTI89_C1000, UTI89_C1799, UTI89_C1800, UTI89_C4715, UTI89_C3667, UTI89_C1697, UTI89_C4753, UTI89_C4754, UTI89_C0723